One subsystem of AGORA2 Klebsiella pneumoniae hvKP1, a genome-scale metabolic model of Klebsiella pneumoniae hvKP1, version 2.01: 15 reactions and 26 genes.
Reactions are grouped by the subsystem they have in other AGORA2 strains.

reaction | equation | compartment | EC | gene rule | PMID
Acetyl-CoA:acetoacetyl-CoA transferase, reversible | Acetoacetyl-CoA + Acetate <=> Acetoacetate + Acetyl-CoA | cytoplasm | 2.8.3.8 | G057_RS10295 and G057_RS10295 | -
(R)-3-Hydroxybutanoate:NAD+ oxidoreductase | (R)-3-hydroxybutyrate + NAD+ <=> Acetoacetate + H+ + NADH | cytoplasm | 1.1.1.30 | G057_RS17655 or G057_RS24475 or WP_002908202.1 | -
acetoin dehydrogenase complex | (R)-Acetoin + CoA + NAD+ <=> Acetaldehyde + Acetyl-CoA + H+ + NADH | cytoplasm | 2.3.1.190 | unknown gene and G057_RS06095 and G057_RS06100 and G057_RS06090 | -
Acetyl-CoA:butyrate-CoA transferase, reversible | Acetate + Butanoyl-CoA <=> Acetyl-CoA + Butyrate | cytoplasm | 2.8.3.8 | G057_RS10295 and G057_RS10295 | -
acetolactate decarboxylase | (S)-2-Acetolactate + H+ => (R)-Acetoin + CO2 | cytoplasm | 4.1.1.5 | G057_RS17645 or WP_002908205.1 | -
R R butanediol dehydrogenase | R R 2 3 Butanediol + NAD+ <=> (R)-Acetoin + H+ + NADH | cytoplasm | 1.1.1.4 | G057_RS17635 | -
Glutaconyl-1-CoA carboxy-lyase | Glutaconoyl-CoA <=> crotonoyl-CoA(4-) + CO2 | cytoplasm | - | WP_004214064.1 | -
acyl-CoA dehydrogenase (butanoyl-CoA) | crotonoyl-CoA(4-) + H+ + NADH <=> Butanoyl-CoA + NAD+ | cytoplasm | 1.3.8.1 | G057_RS21870 or G057_RS00770 | -
acyl-CoA dehydrogenase (butanoyl-CoA) | Butanoyl-CoA + FAD => crotonoyl-CoA(4-) + FADH2 | cytoplasm | - | WP_004178342.1 or WP_004223003.1 or G057_RS06495 | -
glutaryl-CoA dehydrogenase | FAD + glutaryl-CoA(5-) + H+ => crotonoyl-CoA(4-) + CO2 + FADH2 | cytoplasm | 1.3.8.6 | - | -
malate decarboxylating oxidoreductase (decarboxylating) | D-Malate + NAD+ => CO2 + NADH + Pyruvate | cytoplasm | 1.1.1.83 | (G057_RS20435 or G057_RS03075) and (G057_RS03075 or G057_RS20435) | -
acetoacetyl-CoA reductase reversible | Acetoacetyl-CoA + H+ + NADPH => (S)-3-hydroxybutanoyl-CoA(4-) + NADP+ | cytoplasm | - | G057_RS17665 or WP_004151181.1 or WP_004151181.1 or G057_RS17665 | -
(S)-3-Hydroxybutanoyl-coa[c] 3-epimerase | (S)-3-hydroxybutanoyl-CoA(4-) <=> (R)-3-hydroxybutanoyl-CoA(4-) | cytoplasm | 5.1.2.3 | G057_RS05210 or G057_RS08565 or G057_RS05210 or G057_RS08565 | -
succinate-semialdehyde dehydrogenase (NAD), reversible | H2O + NAD+ + Succinic semialdehyde <=> 2 H+ + NADH + Succinate | cytoplasm | 1.2.1.16, 1.2.1.24 | G057_RS01845 or G057_RS18355 or WP_004146794.1 | -
succinate-semialdehyde dehydrogenase (NADP), reversible | H2O + NADP+ + Succinic semialdehyde <=> 2 H+ + NADPH + Succinate | cytoplasm | 1.2.1.16 | G057_RS06020 | -

Genes: G057_RS05210, G057_RS08565, G057_RS10295, G057_RS17645, WP_002908205.1, G057_RS21870, G057_RS00770, WP_004178342.1, WP_004223003.1, G057_RS06495, G057_RS06095, G057_RS06100, G057_RS06090, G057_RS17655, G057_RS24475, WP_002908202.1, G057_RS17635, WP_004214064.1, G057_RS20435, G057_RS03075, G057_RS17665, WP_004151181.1, G057_RS01845, G057_RS18355, WP_004146794.1, G057_RS06020

Subsystem: Butanoate metabolism